Geraniol degradation in an organism or community that the file does not name
Subsystem of FNEB7-bin-1_model_KBase_model (celawson87/reverseEcology), a genome-scale metabolic model of an organism or community that the file does not name. It holds 3 reactions and 1 gene.
The model file names no subsystems; reactions are grouped by the subsystem or pathway that their identifiers have in BiGG, VMH, KEGG or MetaCyc, so a group may be only a fragment of its pathway.

- H2O + NAD + Geranial <-> NADH + 2 H+ + Geranic acid in the cytosol_0. rxn07875 (EC 1.2.1.-, 1.2.1.86), encoded by FNEB7-bin-1.genome.CDS.2115.
- H2O + NAD + (R)-(+)-Citronellal <-> NADH + 2 H+ + Citronellate in the cytosol_0. rxn07876 (EC 1.2.1.-), encoded by FNEB7-bin-1.genome.CDS.2115.
- H2O + NAD + (S)-(-)-Citronellal <-> NADH + 2 H+ + Citronellate in the cytosol_0. rxn07885 (EC 1.2.1.-), encoded by FNEB7-bin-1.genome.CDS.2115.